S-adenosyl-L-methionine cycle II in an organism or community that the file does not name
Subsystem of GCA_030296915.1 (dienerlab/2026_strain_course), a genome-scale metabolic model of an organism or community that the file does not name. It holds 4 reactions and 3 genes.

- Homocysteine + 5-Methyltetrahydropteroyltri-L-glutamate => L-Methionine + Tetrahydropteroyltri-L-glutamate in the cytosol. 5-Methyltetrahydropteroyltri-L-glutamate:L-homocysteine S-methyltransferase (EC 2.1.1.14), encoded by AP028031_1_1433.
- H2O + ATP + L-Methionine => PPi + Phosphate + H+ + S-Adenosyl-L-methionine in the cytosol. ATP:L-methionine S-adenosyltransferase (EC 2.5.1.6), encoded by AP028031_1_2551.
- 5-Methyltetrahydropteroyltri-L-glutamate + Selenohomocysteine <=> Tetrahydropteroyltri-L-glutamate + Selenomethionine in the cytosol. 5-methyltetrahydropteroyltri-L-glutamate:L-selenohomocysteine Se-methyltransferase (EC 2.1.1.14), encoded by AP028031_1_1433 or AP028031_1_789.
- H2O + ATP + Selenomethionine => PPi + Phosphate + H+ + Se-Adenosylselenomethionine in the cytosol. ATP:L-selenomethione S-adenosyltransferase (EC 2.5.1.6), encoded by AP028031_1_2551.

Genes: AP028031_1_2551, AP028031_1_1433, AP028031_1_789